One subsystem of P1_D9 (Mvgnu/glyclact), a genome-scale metabolic model of an organism or community that the file does not name: 10 reactions and 7 genes.
The model file names no subsystems; reactions are grouped by the subsystem or pathway that their identifiers have in BiGG, VMH, KEGG or MetaCyc, so a group may be only a fragment of its pathway.

- Cellobiose 6 phosphate C12H21O14P + H2O => D-Glucose 6-phosphate + D-Glucose + 2 H+ in the cytosol. 6PHBG_2, encoded by CLLMHNFB_01439.
- H2O + Alpha,alpha'-Trehalose 6-phosphate <=> D-Fructose + D-Glucose 6-phosphate in the cytosol. Beta-fructofuranosidase, encoded by CLLMHNFB_01889. MetaNetX MNXR99591.
- H2O + Maltose 6'-phosphate <=> D-Glucose 6-phosphate + D-Glucose in the cytosol. Maltose 6  phosphate glucosidase (EC 3.2.1.122), encoded by CLLMHNFB_03607. Rhea 20421, 20422; KEGG R00838, R06115; MetaNetX MNXR101336.
- ATP + Maltose <=> ADP + H+ + Alpha-maltose 1-phosphate in the cytosol. RXN-12960, encoded by CLLMHNFB_02829.
- 2 Alpha-maltose 1-phosphate => Glycogen 4 units linear glucan + 2 Phosphate in the cytosol. Maltosyltransferase  4 units specific, no gene assigned.
- Glycogen 4 units linear glucan + 4 Phosphate => 4 D-Glucose 1-phosphate in the cytosol. Glycogen phosphorylase  4 units, no gene assigned.
- H2O + Maltose => 2 D-Glucose in the cytosol. Alpha glucosidase (EC 3.2.1.20), encoded by CLLMHNFB_03022. KEGG R00028; MetaNetX MNXR101350.
- Maltose + Phosphate => Beta D Glucose 1 phosphate + D-Glucose in the cytosol. Maltose phosphorylase (EC 2.4.1.8), encoded by CLLMHNFB_02822. Rhea 21116, 21117; KEGG R01555, R06040; MetaNetX MNXR101717.
- Beta D Glucose 1 phosphate => D-Glucose 6-phosphate in the cytosol. PGMT_2, no gene assigned.
- Maltose + Phosphate => H2O + Maltose 6'-phosphate in the cytosol. MNXR86162, encoded by CLLMHNFB_03164.

Subsystem: Starch and sucrose metabolism